EMBL GEMs Staphylococcus capitis subsp capitis AYP1020: Methylglyoxal Metabolism
Organism: Staphylococcus capitis subsp capitis AYP1020
3 reactions and 4 genes.
The model file names no subsystems; reactions are grouped by the subsystem or pathway that their identifiers have in BiGG, VMH, KEGG or MetaCyc, so a group may be only a fragment of its pathway.

reaction | equation | compartment | EC | gene rule | PMID
Hydroxyacylglutathione hydrolase | H2O + (R)-S-Lactoylglutathione => Reduced glutathione + H+ + D-Lactate | cytosol | 3.1.2.6 | WP_023350114.1 or WP_047796323.1 | -
Methylglyoxal synthase | Dihydroxyacetone phosphate => Methylglyoxal + Phosphate | cytosol | 4.2.3.3 | WP_002433375.1 (can also be spontaneous) | -
Aldose reductase (methylglyoxal) | H+ + Methylglyoxal + NADPH => Acetol + NADP+ | cytosol | 1.1.1.- | WP_047795963.1 | -